One subsystem of Gut microbiome atlas model msp_0132, a genome-scale metabolic model of Coprobacillus cateniformis (metagenomic species pangenome msp_0132): 3 reactions.
The model file names no subsystems; reactions are grouped by the subsystem or pathway that their identifiers have in BiGG, VMH, KEGG or MetaCyc, so a group may be only a fragment of its pathway.

reaction | equation | compartment | EC | gene rule | PMID
(S)-3-Hydroxy-3-methylglutaryl-CoA acetoacetate-lyase | HMG-CoA ⇌ Acetyl-CoA + Acetoacetate | cytosol | 4.1.3.4 | - | -
Succinyl-CoA:3-oxo-acid CoA-transferase | Succinyl-CoA + Acetoacetate ⇌ Succinate + Acetoacetyl-CoA | cytosol | 2.8.3.5 | - | -
(R)-3-Hydroxybutanoate:NAD+ oxidoreductase | NAD + (R)-3-Hydroxybutanoate ⇌ NADH + H+ + Acetoacetate | cytosol | 1.1.1.30 | - | -

Subsystem: Synthesis and degradation of ketone bodies